One subsystem of Path2Models BMID000000140388, a genome-scale metabolic model of Bacillus amyloliquefaciens XH7: 24 reactions and 26 genes.
The model assigns no subsystems; reactions are grouped by the KEGG pathway of their KEGG reaction, so a group may be only a fragment of its pathway. Arrows are two-way because the pipeline did not curate directions.

1. 10-Formyltetrahydrofolate:L-methionyl-tRNA N-formyltransferase, EC 2.1.2.9
   (6S)-5,6,7,8-tetrahydrofolate + N-formylmethionyl-tRNA(fMet) <=> 10-formyltetrahydrofolate(2-) + Met-tRNA(Met)  (intracellular)
   Genes: BAXH7_01888

2. L-Methionine:tRNAMet ligase (AMP-forming), EC 6.1.1.10
   H(+) + diphosphate(3-) + AMP + Met-tRNA(Met) <=> ATP + L-methionine zwitterion + tRNA(Met)  (intracellular)
   Genes: BAXH7_00042

3. L-Cysteine:tRNA(Cys) ligase (AMP-forming), EC 6.1.1.16
   H(+) + ATP + L-cysteine zwitterion + tRNA(Cys) <=> diphosphate(3-) + AMP + L-cysteinyl-tRNA(Cys)  (intracellular)
   Genes: BAXH7_00101

4. L-Isoleucine:tRNA(Ile) ligase (AMP-forming), EC 6.1.1.5
   H(+) + diphosphate(3-) + AMP + L-isoleucyl-tRNA(Ile) <=> L-isoleucine zwitterion + ATP + tRNA(Ile)  (intracellular)
   Genes: BAXH7_01921

5. L-Asparagine:tRNA(Asn) ligase (AMP-forming), EC 6.1.1.22
   H(+) + diphosphate(3-) + AMP + Asn-tRNA(Asn) <=> L-asparagine zwitterion + ATP + tRNA(Asn)  (intracellular)
   Genes: BAXH7_01211

6. L-Histidine:tRNA(His) ligase (AMP-forming), EC 6.1.1.21
   H(+) + diphosphate(3-) + AMP + L-histidyl-tRNA(His) <=> L-histidine zwitterion + ATP + tRNA(His)  (intracellular)
   Genes: BAXH7_02770

7. L-Phenylalanine:tRNA(Ala) ligase (AMP-forming), EC 6.1.1.20
   H(+) + diphosphate(3-) + AMP + L-phenylalanyl-tRNA(Phe) <=> ATP + tRNA(Phe) + L-phenylalanine  (intracellular)
   Genes: BAXH7_02881 or BAXH7_02882

8. L-Arginine:tRNA(Arg) ligase (AMP-forming), EC 6.1.1.19
   2 H(+) + diphosphate(3-) + AMP + Arg-tRNA(Arg) <=> ATP + L-argininium(1+) + tRNA(Arg)  (intracellular)
   Genes: BAXH7_03869

9. glycine:tRNA(Gly) ligase (AMP-forming), EC 6.1.1.14
   H(+) + diphosphate(3-) + AMP + glycyl-tRNA(Gly) <=> glycine + ATP + tRNA(Gly)  (intracellular)
   Genes: BAXH7_02646 or BAXH7_02647

10. L-Aspartate:tRNA(Asp) ligase (AMP-forming), EC 6.1.1.12, 6.1.1.23
   ATP + L-aspartate(1-) + tRNA(Asp) <=> diphosphate(3-) + AMP + L-aspartyl-tRNA(Asn)  (intracellular)
   Genes: BAXH7_02769

11. Asp-tRNA(Asn):L-glutamine amido-ligase (ADP-forming), EC 6.3.5.6
   H2O + ATP + L-glutamine zwitterion + L-aspartyl-tRNA(Asn) <=> 2 H(+) + ADP + L-glutamate + Asn-tRNA(Asn) + phosphate  (intracellular)
   Genes: BAXH7_00655 or BAXH7_00656 or BAXH7_00657

12. Glu-tRNA(Gln):L-glutamine amido-ligase(ADP-forming), EC 6.3.5.7
   H2O + ATP + L-glutamine zwitterion + L-glutamyl-tRNA(Glu) <=> 2 H(+) + ADP + L-glutamate + Gln-tRNA(Gln) + phosphate  (intracellular)
   Genes: BAXH7_00655 or BAXH7_00656 or BAXH7_00657

13. L-Glutamate:tRNA(Gln) ligase (AMP-forming), EC 6.1.1.24
   H(+) + ATP + tRNA(Gln) + L-glutamate <=> diphosphate(3-) + AMP + L-glutamyl-tRNA(Glu)  (intracellular)
   Genes: BAXH7_00098

14. L-glutamate:tRNA(Glu) ligase (AMP-forming), EC 6.1.1.17, 6.1.1.24
   ATP + L-glutamate + tRNA(Glu) <=> diphosphate(3-) + AMP + L-glutamyl-tRNA(Glu)  (intracellular)
   Genes: BAXH7_00098

15. L-Serine:tRNA(Ser) ligase (AMP-forming), EC 6.1.1.11
   H(+) + diphosphate(3-) + AMP + L-seryl-tRNA(Ser) <=> ATP + L-serine + tRNA(Ser)  (intracellular)
   Genes: BAXH7_00013

16. L-serine:tRNASec ligase (AMP-forming), EC 6.1.1.11
   H(+) + ATP + L-serine + tRNA(Sec) <=> diphosphate(3-) + AMP + L-seryl-tRNA(Sec)  (intracellular)
   Genes: BAXH7_00013

17. L-Valine:tRNAVal ligase (AMP-forming), EC 6.1.1.9
   H(+) + diphosphate(3-) + AMP + L-valyl-tRNA(Val) <=> L-valine zwitterion + ATP + tRNA(Val)  (intracellular)
   Genes: BAXH7_02821

18. L-Alanine:tRNA(Ala) ligase (AMP-forming), EC 6.1.1.7
   H(+) + diphosphate(3-) + AMP + Ala-tRNA(Ala) <=> ATP + L-alanine zwitterion + tRNA(Ala)  (intracellular)
   Genes: BAXH7_02751

19. L-Lysine:tRNALys ligase (AMP-forming), EC 6.1.1.6
   H(+) + ATP + L-lysinium(1+) + MNXM95609 <=> diphosphate(3-) + AMP + L-lysyl-tRNA(Lys)  (intracellular)
   Genes: BAXH7_00087

20. L-Leucine:tRNA(Leu) ligase (AMP-forming), EC 6.1.1.4
   H(+) + diphosphate(3-) + AMP + Leu-tRNA(Leu) <=> L-leucine zwitterion + ATP + tRNA(Leu)  (intracellular)
   Genes: BAXH7_03039

21. L-Threonine:tRNA(Thr) ligase (AMP-forming), EC 6.1.1.3
   H(+) + diphosphate(3-) + AMP + L-threonyl-tRNA(Thr) <=> L-threonine zwitterion + ATP + tRNA(Thr)  (intracellular)
   Genes: BAXH7_01579 or BAXH7_02910

22. L-Tryptophan -tRNA(Trp) ligase (AMP-forming), EC 6.1.1.2
   H(+) + diphosphate(3-) + AMP + L-tryptophyl-tRNA(Trp) <=> ATP + tRNA(Trp) + L-tryptophan zwitterion  (intracellular)
   Genes: BAXH7_02429

23. L-Tyrosine:tRNA(Tyr) ligase (AMP-forming), EC 6.1.1.1
   H(+) + diphosphate(3-) + AMP + L-tyrosyl-tRNA(Tyr) <=> ATP + L-tyrosine zwitterion + tRNA(Tyr)  (intracellular)
   Genes: BAXH7_02989

24. L-proline:tRNA(Pro) ligase (AMP-forming), EC 6.1.1.15
   H(+) + diphosphate(3-) + AMP + L-prolyl-tRNA(Pro) <=> L-proline + ATP + tRNA(Pro)  (intracellular)
   Genes: BAXH7_01804

Subsystem: Aminoacyl-tRNA biosynthesis